A KEGG organism pathway
Organism: Aurantimicrobium photophilum (Prokaryotes > Bacteria > Actinomycetota > Aurantimicrobium) (part 5 of 5)
Genes are placed on KEGG's reference pathway by orthology. The organism may not use every step.

Further reactions:
  UDP-N-acetylmuramoyl-L-alanyl-gamma-D-glutamyl-meso-2,6-diaminopimelate <=> UDP-N-acetylmuramoyl-L-alanyl-D-glutamyl-6-carboxy-L-lysyl-D-alanyl-D-alanine. ATP + UDP-N-acetylmuramoyl-L-alanyl-gamma-D-glutamyl-meso-2,6-diaminopimelate + D-Alanyl-D-alanine <=> ADP + Orthophosphate + UDP-N-acetylmuramoyl-L-alanyl-D-glutamyl-6-carboxy-L-lysyl-D-alanyl-D-alanine (R04617, EC 6.3.2.10). Catalysed by UDP-N-acetylmuramoyl-tripeptide--D-alanyl-D-alanine ligase: AURMO_00646.
  UDP-N-acetylmuramoyl-L-alanyl-D-glutamyl-6-carboxy-L-lysyl-D-alanyl-D-alanine <=> Undecaprenyl-diphospho-N-acetylmuramoyl-L-alanyl-D-glutamyl-meso-2,6-diaminopimeloyl-D-alanyl-D-alanine. UDP-N-acetylmuramoyl-L-alanyl-D-glutamyl-6-carboxy-L-lysyl-D-alanyl-D-alanine + di-trans,poly-cis-Undecaprenyl phosphate <=> UMP + Undecaprenyl-diphospho-N-acetylmuramoyl-L-alanyl-D-glutamyl-meso-2,6-diaminopimeloyl-D-alanyl-D-alanine (R05630, EC 2.7.8.13). Catalysed by phospho-N-acetylmuramoyl-pentapeptide-transferase: AURMO_00647.
  Undecaprenyl-diphospho-N-acetylmuramoyl-L-alanyl-D-glutamyl-meso-2,6-diaminopimeloyl-D-alanyl-D-alanine <=> Undecaprenyl-diphospho-N-acetylmuramoyl-(N-acetylglucosamine)-L-alanyl-D-glutamyl-meso-2,6-diaminopimeloyl-D-alanyl-D-alanine. Undecaprenyl-diphospho-N-acetylmuramoyl-L-alanyl-D-glutamyl-meso-2,6-diaminopimeloyl-D-alanyl-D-alanine + UDP-N-acetyl-alpha-D-glucosamine <=> Undecaprenyl-diphospho-N-acetylmuramoyl-(N-acetylglucosamine)-L-alanyl-D-glutamyl-meso-2,6-diaminopimeloyl-D-alanyl-D-alanine + UDP (R05032, EC 2.4.1.227). Catalysed by UDP-N-acetylglucosamine--N-acetylmuramyl-(pentapeptide) pyrophosphoryl-undecaprenol N-acetylglucosamine transferase: AURMO_00650.
  Sucrose <=> D-Glucose + D-Fructose. Sucrose + H2O <=> D-Fructose + D-Glucose (R00801, EC 3.2.1.10, 3.2.1.20). Catalysed by oligo-1,6-glucosidase: AURMO_01619; alpha-glucosidase: AURMO_00613, AURMO_01570.
  Sucrose <=> D-Fructose. Sucrose + Amylose <=> D-Fructose + Amylose (R01823, EC 2.4.1.4). Catalysed by amylosucrase: AURMO_01326.
  D-Glucuronolactone <=> D-Glucarate. D-Glucuronolactone + NAD+ + 2 H2O <=> D-Glucarate + NADH + H+ (R02957, EC 1.2.1.3). Catalysed by aldehyde dehydrogenase (NAD+): AURMO_01136, AURMO_01298, AURMO_01525.
  O-Succinyl-L-homoserine <=> 2-Oxobutanoate. O-Succinyl-L-homoserine + H2O <=> 2-Oxobutanoate + Succinate + Ammonia (R00999, EC 2.5.1.48). Catalysed by cystathionine gamma-synthase: AURMO_00683.
  O-Succinyl-L-homoserine <=> L-Homocysteine. O-Succinyl-L-homoserine + Hydrogen sulfide <=> L-Homocysteine + Succinate (R01288, EC 2.5.1.48). Catalysed by cystathionine gamma-synthase: AURMO_00683.
  Indole-3-acetaldehyde <=> Indole-3-acetate. Indole-3-acetaldehyde + NAD+ + H2O <=> Indole-3-acetate + NADH + H+ (R02678, EC 1.2.1.3). Catalysed by aldehyde dehydrogenase (NAD+): AURMO_01136, AURMO_01298, AURMO_01525.
  (Indol-3-yl)acetamide <=> Indole-3-acetate. (Indol-3-yl)acetamide + H2O <=> Indole-3-acetate + Ammonia (R03096, EC 3.5.1.4). Catalysed by amidase: AURMO_01563.
  L-Formylkynurenine <=> Formylanthranilate. L-Formylkynurenine + H2O <=> Formylanthranilate + L-Alanine (R03936, EC 3.7.1.3). Catalysed by kynureninase: AURMO_01622.
  Anthranilate <=> L-Kynurenine. L-Kynurenine + H2O <=> Anthranilate + L-Alanine (R00987, EC 3.7.1.3). Catalysed by kynureninase: AURMO_01622.
  3-Hydroxyanthranilate <=> Cinnavalininate. 2 3-Hydroxyanthranilate + 4 Oxygen <=> Cinnavalininate + 2 Superoxide + 2 Hydrogen peroxide + 2 H+ (R02670, EC 1.11.1.21). Catalysed by catalase-peroxidase: AURMO_00283.
  Nicotinate D-ribonucleotide <=> Deamino-NAD+. Deamino-NAD+ + H2O <=> AMP + Nicotinate D-ribonucleotide (R03004, EC 3.6.1.22). Catalysed by NAD+ diphosphatase: AURMO_00549.
  Nicotinate D-ribonucleoside <=> Nicotinate. Nicotinate D-ribonucleoside + Orthophosphate <=> Nicotinate + alpha-D-Ribose 1-phosphate + H+ (R02295, EC 2.4.2.1). Catalysed by purine-nucleoside phosphorylase: AURMO_00360, AURMO_01527.
  NAD+ <=> NADP+. ATP + NAD+ <=> ADP + NADP+ (R00104, EC 2.7.1.23). Catalysed by NAD+ kinase: AURMO_00990.
  dGDP <=> dGTP. dGTP + Pyruvate <=> dGDP + Phosphoenolpyruvate (R01858, EC 2.7.1.40). Catalysed by pyruvate kinase: AURMO_00833.
  dGDP <=> dGMP. ATP + dGMP <=> ADP + dGDP (R02090, EC 2.7.4.8). Catalysed by guanylate kinase: AURMO_00812.
  dCDP <=> dCMP. ATP + dCMP <=> ADP + dCDP (R01665, EC 2.7.4.25). Catalysed by CMP/dCMP kinase: AURMO_00980.
  Links Enzyme N6-(lipoyl)lysine + 4-Methyl-2-oxopentanoate and [Dihydrolipoyllysine-residue (2-methylpropanoyl)transferase] S-(3-methylbutanoyl)dihydrolipoyllysine. 4-Methyl-2-oxopentanoate + Enzyme N6-(lipoyl)lysine <=> [Dihydrolipoyllysine-residue (2-methylpropanoyl)transferase] S-(3-methylbutanoyl)dihydrolipoyllysine + CO2 (R01702, EC 1.2.4.4). Catalysed by 2-oxoisovalerate dehydrogenase E1 component subunit alpha: AURMO_00027; 2-oxoisovalerate dehydrogenase E1 component subunit beta: AURMO_00028.
  L-Alanine <=> Pyruvate. L-Alanine + NAD+ + H2O <=> Pyruvate + Ammonia + NADH + H+ (R00396, EC 1.4.1.1). Catalysed by alanine dehydrogenase: AURMO_01143.
  L-Alanine <=> D-Alanine (R00401, EC 5.1.1.1). Catalysed by alanine racemase: AURMO_00226.
  4-Guanidinobutanamide <=> 4-Guanidinobutanoate. 4-Guanidinobutanamide + H2O <=> 4-Guanidinobutanoate + Ammonia (R03180, EC 3.5.1.4). Catalysed by amidase: AURMO_01563.
  D-Arginine <=> 5-Guanidino-2-oxopentanoate. D-Arginine + H2O + Oxygen <=> 5-Guanidino-2-oxopentanoate + Ammonia + Hydrogen peroxide (R02923, EC 1.4.3.3). Catalysed by D-amino-acid oxidase: AURMO_01177.
  Indole <=> L-Tryptophan. L-Serine + Indole <=> L-Tryptophan + H2O (R00674, EC 4.2.1.20). Catalysed by tryptophan synthase alpha chain: AURMO_00829; tryptophan synthase beta chain: AURMO_00828.
  Pyridoxal phosphate <=> Pyridoxamine phosphate. Pyridoxamine phosphate + H2O + Oxygen <=> Pyridoxal phosphate + Ammonia + Hydrogen peroxide (R00277, EC 1.4.3.5). Catalysed by pyridoxamine 5'-phosphate oxidase: AURMO_01386.
  O-Phospho-L-serine <=> L-Cysteine. O-Phospho-L-serine + Hydrogen sulfide <=> L-Cysteine + Orthophosphate (R07274, EC 2.5.1.47). Catalysed by cysteine synthase: AURMO_00465.
  Thymine <=> Thymidine. Thymidine + Orthophosphate <=> Thymine + 2-Deoxy-D-ribose 1-phosphate (R01570, EC 2.4.2.4). Catalysed by thymidine phosphorylase: AURMO_01529.
  Thymidine <=> dTMP. ATP + Thymidine <=> ADP + dTMP (R01567, EC 2.7.1.21). Catalysed by thymidine kinase: AURMO_00306.
  dTTP <=> dTMP. dTTP + H2O <=> dTMP + Diphosphate (R11323, EC 3.6.1.-). Catalysed by nucleoside triphosphate pyrophosphatase: AURMO_00363.
  3-Oxopimeloyl-CoA <=> Glutaryl-CoA. 3-Oxopimeloyl-CoA + CoA <=> Glutaryl-CoA + Acetyl-CoA (R05586, EC 2.3.1.16). Catalysed by acetyl-CoA acyltransferase: AURMO_00765.
  Biotin <=> Biotinyl-5'-AMP. ATP + Biotin <=> Diphosphate + Biotinyl-5'-AMP (R01074, EC 6.3.4.15). Catalysed by BirA family transcriptional regulator, biotin operon repressor / biotin---[acetyl-CoA-carboxylase] ligase: AURMO_00367.
  Biotinyl-5'-AMP <=> Holo-[carboxylase]. Biotinyl-5'-AMP + Apo-[carboxylase] <=> AMP + Holo-[carboxylase] (R05145, EC 6.3.4.15). Catalysed by BirA family transcriptional regulator, biotin operon repressor / biotin---[acetyl-CoA-carboxylase] ligase: AURMO_00367.
  HCO3- <=> CO2. HCO3- + H+ <=> CO2 + H2O (R10092, EC 4.2.1.1). Catalysed by carbonic anhydrase: AURMO_00971, AURMO_01261.
  ADP-glucose <=> alpha-Maltose 1-phosphate. ADP-glucose + D-Glucose 1-phosphate <=> ADP + alpha-Maltose 1-phosphate (R11530, EC 2.4.1.342). Catalysed by alpha-maltose-1-phosphate synthase: AURMO_00890.
  alpha-Maltose 1-phosphate <=> Amylose. alpha-Maltose 1-phosphate + Amylose(n) <=> Orthophosphate + Amylose(n+2) (R09994, EC 2.4.99.16). Catalysed by starch synthase (maltosyl-transferring): AURMO_01094.
  Maltose <=> D-Glucose. Maltose + H2O <=> 2 D-Glucose (R00028, EC 3.2.1.20). Catalysed by alpha-glucosidase: AURMO_00613, AURMO_01570.
  2-Hydroxy-5-carboxymethylmuconate semialdehyde <=> 5-Carboxymethyl-2-hydroxymuconate. 2-Hydroxy-5-carboxymethylmuconate semialdehyde + NADP+ + H2O <=> 5-Carboxymethyl-2-hydroxymuconate + NADPH + H+ (R04419, EC 1.1.1.312). Catalysed by 2-hydroxy-4-carboxymuconate semialdehyde hemiacetal dehydrogenase: AURMO_01267.
  Propanoate <=> Propanoyl-CoA. ATP + Propanoate + CoA <=> AMP + Diphosphate + Propanoyl-CoA (R00925, EC 6.2.1.1, 6.2.1.17). Catalysed by acetyl-CoA synthetase: AURMO_00315; propionyl-CoA synthetase: AURMO_00997.
  D-Tagatose 6-phosphate <=> D-Tagatose 1,6-bisphosphate. D-Tagatose 6-phosphate + ATP <=> D-Tagatose 1,6-bisphosphate + ADP (R03236, EC 2.7.1.11). Catalysed by ATP-dependent phosphofructokinase / diphosphate-dependent phosphofructokinase: AURMO_01293.
  myo-Inositol 4-phosphate <=> myo-Inositol. myo-Inositol 4-phosphate + H2O <=> myo-Inositol + Orthophosphate (R01186, EC 3.1.3.25). Catalysed by myo-inositol-1(or 4)-monophosphatase: AURMO_01572.
  Agmatine <=> N-Carbamoylputrescine. Agmatine + H2O <=> N-Carbamoylputrescine + Ammonia (R01416, EC 3.5.3.12). Catalysed by agmatine deiminase: AURMO_01484.
  4-Aminobutyraldehyde <=> 4-Aminobutanoate. 4-Aminobutyraldehyde + NADP+ + H2O <=> 4-Aminobutanoate + NADPH + H+ (R01986, EC 1.2.1.3). Catalysed by aldehyde dehydrogenase (NAD+): AURMO_01136, AURMO_01298, AURMO_01525.
  4-Aminobutyraldehyde <=> 4-Aminobutanoate. 4-Aminobutyraldehyde + NAD+ + H2O <=> 4-Aminobutanoate + NADH + H+ (R02549, EC 1.2.1.3). Catalysed by aldehyde dehydrogenase (NAD+): AURMO_01136, AURMO_01298, AURMO_01525.
  Putrescine <=> N-Acetylputrescine. Acetyl-CoA + Putrescine <=> CoA + N-Acetylputrescine (R01154, EC 2.3.1.57). Catalysed by diamine N-acetyltransferase: AURMO_01506.
  L-Glutamate 5-semialdehyde <=> L-Glutamate. L-Glutamate 5-semialdehyde + NAD+ + H2O <=> L-Glutamate + NADH + H+ (R00245, EC 1.2.1.88). Catalysed by RHH-type transcriptional regulator, proline utilization regulon repressor / proline dehydrogenase / delta 1-pyrroline-5-carboxylate dehydrogenase: AURMO_01187.
  Parapyruvate <=> Pyruvate. Parapyruvate <=> 2 Pyruvate (R00008, EC 4.1.3.17). Catalysed by 4-hydroxy-4-methyl-2-oxoglutarate aldolase: AURMO_01273.
  sn-Glycerol 3-phosphate <=> Glycerol. sn-Glycerol 3-phosphate + H2O <=> Glycerol + Orthophosphate (R00841, EC 3.1.3.21). Catalysed by glycerol-1-phosphatase: AURMO_01002.
  sn-Glycerol 3-phosphate <=> Glycerone phosphate. sn-Glycerol 3-phosphate + NAD+ <=> Glycerone phosphate + NADH + H+ (R00842, EC 1.1.1.94). Catalysed by glycerol-3-phosphate dehydrogenase (NAD(P)+): AURMO_00580.
  sn-Glycerol 3-phosphate <=> Glycerone phosphate. sn-Glycerol 3-phosphate + NADP+ <=> Glycerone phosphate + NADPH + H+ (R00844, EC 1.1.1.94). Catalysed by glycerol-3-phosphate dehydrogenase (NAD(P)+): AURMO_00580.
  sn-Glycerol 3-phosphate <=> Glycerol. ATP + Glycerol <=> ADP + sn-Glycerol 3-phosphate (R00847, EC 2.7.1.30). Catalysed by glycerol kinase: AURMO_00852.
  sn-Glycerol 3-phosphate <=> Glycerone phosphate. sn-Glycerol 3-phosphate + FAD <=> Glycerone phosphate + FADH2 (R00848, EC 1.1.5.3). Catalysed by glycerol-3-phosphate dehydrogenase: AURMO_00245.
  1,2-Diacyl-sn-glycerol <=> Phosphatidate. ATP + 1,2-Diacyl-sn-glycerol <=> ADP + Phosphatidate (R02240, EC 2.7.1.107). Catalysed by diacylglycerol kinase (ATP): AURMO_00573.
  cis-4-Hydroxy-D-proline <=> 1-Pyrroline-4-hydroxy-2-carboxylate. cis-4-Hydroxy-D-proline + Oxygen <=> 1-Pyrroline-4-hydroxy-2-carboxylate + Hydrogen peroxide (R04221, EC 1.4.3.3). Catalysed by D-amino-acid oxidase: AURMO_01177.
  CDP-diacylglycerol <=> Phosphatidylglycerophosphate. CDP-diacylglycerol + sn-Glycerol 3-phosphate <=> CMP + Phosphatidylglycerophosphate (R01801, EC 2.7.8.5). Catalysed by CDP-diacylglycerol---glycerol-3-phosphate 3-phosphatidyltransferase: AURMO_00615.
  Cardiolipin <=> Phosphatidylglycerol. 2 Phosphatidylglycerol <=> Cardiolipin + Glycerol (R07390, EC 2.7.8.-). Catalysed by cardiolipin synthase A/B: AURMO_00136.
  D-Glucose 6-phosphate <=> D-Glucose. ATP + D-Glucose <=> ADP + D-Glucose 6-phosphate (R00299, EC 2.7.1.2). Catalysed by glucokinase: AURMO_00951.
  D-Glucose 6-phosphate <=> D-Fructose 6-phosphate (R00771, EC 5.3.1.9). Catalysed by glucose-6-phosphate isomerase: AURMO_00673.
  D-Ornithine <=> 5-Amino-2-oxopentanoic acid. D-Ornithine + H2O + Oxygen <=> 5-Amino-2-oxopentanoic acid + Ammonia + Hydrogen peroxide (R02457, EC 1.4.3.3). Catalysed by D-amino-acid oxidase: AURMO_01177.
  Cys-Gly <=> Glycine + L-Cysteine. Cys-Gly + H2O <=> L-Cysteine + Glycine (R00899, EC 3.4.11.1, 3.4.11.2). Catalysed by leucyl aminopeptidase: AURMO_00748; aminopeptidase N: AURMO_01058.
  R-S-Cysteinylglycine <=> S-Substituted L-cysteine. R-S-Cysteinylglycine + H2O <=> S-Substituted L-cysteine + Glycine (R04951, EC 3.4.11.1, 3.4.11.2). Catalysed by leucyl aminopeptidase: AURMO_00748; aminopeptidase N: AURMO_01058.
  Glutathione disulfide <=> Glutathione. Hydrogen peroxide + 2 Glutathione <=> Glutathione disulfide + 2 H2O (R00274, EC 1.11.1.9). Catalysed by glutathione peroxidase: AURMO_00512.
  4-Carboxy-4-hydroxy-2-oxoadipate <=> Oxaloacetate. 4-Carboxy-4-hydroxy-2-oxoadipate <=> Oxaloacetate + Pyruvate (R00350, EC 4.1.3.17). Catalysed by 4-hydroxy-4-methyl-2-oxoglutarate aldolase: AURMO_01273.
  ITP <=> IMP. ITP + H2O <=> IMP + Diphosphate (R00720, EC 3.6.1.66). Catalysed by XTP/dITP diphosphohydrolase: AURMO_01168.
  ITP <=> IDP. ATP + IDP <=> ADP + ITP (R00722, EC 2.7.4.6). Catalysed by nucleoside-diphosphate kinase: AURMO_00935.
  Ethanol <=> Acetaldehyde. Ethanol + NADP+ <=> Acetaldehyde + NADPH + H+ (R00746, EC 1.1.1.2). Catalysed by alcohol dehydrogenase (NADP+): AURMO_01494.
  Mannitol <=> D-Fructose. Mannitol + NAD+ <=> D-Fructose + NADH + H+ (R00868, EC 1.1.1.67). Catalysed by mannitol 2-dehydrogenase: AURMO_01252.
  D-Sorbitol <=> D-Fructose. D-Sorbitol + NAD+ <=> D-Fructose + NADH + H+ (R00875, EC 1.1.1.14). Catalysed by L-iditol 2-dehydrogenase: AURMO_01251, AURMO_01287.
  Dolichyl phosphate D-mannose <=> GDP-mannose + Dolichyl phosphate. GDP-mannose + Dolichyl phosphate <=> GDP + Dolichyl phosphate D-mannose (R01009, EC 2.4.1.83). Catalysed by dolichol-phosphate mannosyltransferase: AURMO_00369.
  O-Acetyl-L-homoserine <=> L-Homocysteine. O-Acetyl-L-homoserine + Hydrogen sulfide <=> L-Homocysteine + Acetate (R01287, EC 2.5.1.49). Catalysed by O-acetylhomoserine (thiol)-lyase: AURMO_00411.
  D-Xylose <=> D-Xylulose (R01432, EC 5.3.1.5). Catalysed by xylose isomerase: AURMO_01540.
  Pyridoxal <=> Pyridoxamine. Pyridoxamine + H2O + Oxygen <=> Pyridoxal + Ammonia + Hydrogen peroxide (R01710, EC 1.4.3.5). Catalysed by pyridoxamine 5'-phosphate oxidase: AURMO_01386.
  Pyridoxal <=> Pyridoxine. Pyridoxine + Oxygen <=> Pyridoxal + Hydrogen peroxide (R01711, EC 1.4.3.5). Catalysed by pyridoxamine 5'-phosphate oxidase: AURMO_01386.
  O-Acetyl-L-homoserine <=> L-Homoserine. Acetyl-CoA + L-Homoserine <=> CoA + O-Acetyl-L-homoserine (R01776, EC 2.3.1.31). Catalysed by homoserine O-acetyltransferase/O-succinyltransferase: AURMO_00406.
  O-Acetyl-L-homoserine <=> L-Homocysteine. O-Acetyl-L-homoserine + Thiosulfate + Thioredoxin + H+ <=> L-Homocysteine + Sulfite + Thioredoxin disulfide + Acetate (R02026). Catalysed by cystathionine gamma-synthase: AURMO_00683; O-acetylhomoserine (thiol)-lyase: AURMO_00411.
  Imidazole-4-acetaldehyde <=> Imidazole-4-acetate. Imidazole-4-acetaldehyde + NAD+ + H2O <=> Imidazole-4-acetate + NADH + H+ (R04065, EC 1.2.1.3). Catalysed by aldehyde dehydrogenase (NAD+): AURMO_01136, AURMO_01298, AURMO_01525.
  Mannitol <=> D-Mannitol 1-phosphate. D-Mannitol 1-phosphate + H2O <=> Mannitol + Orthophosphate (R02167, EC 3.1.3.22). Catalysed by mannitol-1-/sugar-/sorbitol-6-phosphatase: AURMO_00668.
  Nicotinamide-beta-riboside <=> Nicotinamide. Nicotinamide-beta-riboside + Orthophosphate <=> Nicotinamide + alpha-D-Ribose 1-phosphate (R02294, EC 2.4.2.1). Catalysed by purine-nucleoside phosphorylase: AURMO_00360, AURMO_01527.
  Nicotinamide D-ribonucleotide <=> NAD+. NAD+ + H2O <=> AMP + Nicotinamide D-ribonucleotide (R00103, EC 3.6.1.22). Catalysed by NAD+ diphosphatase: AURMO_00549.
  Nicotinamide D-ribonucleotide <=> NAD+. ATP + Nicotinamide D-ribonucleotide <=> Diphosphate + NAD+ (R00137, EC 2.7.7.18). Catalysed by nicotinate-nucleotide adenylyltransferase: AURMO_00925.
  Nicotinamide D-ribonucleotide <=> Nicotinate D-ribonucleotide. Nicotinamide D-ribonucleotide + H2O <=> Nicotinate D-ribonucleotide + Ammonia (R02322, EC 3.5.1.42). Catalysed by nicotinamide-nucleotide amidase: AURMO_00616.
  Deoxycytidine <=> Deoxyuridine. Deoxycytidine + H2O <=> Deoxyuridine + Ammonia (R02485, EC 3.5.4.5). Catalysed by cytidine deaminase: AURMO_01530.
  Deoxyuridine <=> dUMP. ATP + Deoxyuridine <=> ADP + dUMP (R02099, EC 2.7.1.21). Catalysed by thymidine kinase: AURMO_00306.
  Deoxyuridine <=> Uracil. Deoxyuridine + Orthophosphate <=> Uracil + 2-Deoxy-D-ribose 1-phosphate (R02484, EC 2.4.2.4, 2.4.2.1). Catalysed by thymidine phosphorylase: AURMO_01529; purine-nucleoside phosphorylase: AURMO_00360, AURMO_01527.
  (R)-S-Lactoylglutathione <=> Methylglyoxal. (R)-S-Lactoylglutathione <=> Glutathione + Methylglyoxal (R02530, EC 4.4.1.5). Catalysed by lactoylglutathione lyase: AURMO_00042.
  beta-D-Fructose 6-phosphate <=> alpha-D-Glucose 6-phosphate. alpha-D-Glucose 6-phosphate <=> beta-D-Fructose 6-phosphate (R02740, EC 5.3.1.9). Catalysed by glucose-6-phosphate isomerase: AURMO_00673.
  2-Deoxy-D-ribose 5-phosphate <=> D-Glyceraldehyde 3-phosphate. 2-Deoxy-D-ribose 5-phosphate <=> D-Glyceraldehyde 3-phosphate + Acetaldehyde (R01066, EC 4.1.2.4). Catalysed by deoxyribose-phosphate aldolase: AURMO_01526.
  3-Oxoacyl-[acyl-carrier protein] <=> (3R)-3-Hydroxyacyl-[acyl-carrier protein]. (3R)-3-Hydroxyacyl-[acyl-carrier protein] + NADP+ <=> 3-Oxoacyl-[acyl-carrier protein] + NADPH + H+ (R02767, EC 1.1.1.100). Catalysed by 3-oxoacyl-[acyl-carrier protein] reductase: AURMO_00893, AURMO_00965, AURMO_01742.
  UDP-N-acetylmuramoyl-L-alanine <=> UDP-N-acetylmuramoyl-L-alanyl-D-glutamate. ATP + UDP-N-acetylmuramoyl-L-alanine + D-Glutamate <=> ADP + Orthophosphate + UDP-N-acetylmuramoyl-L-alanyl-D-glutamate (R02783, EC 6.3.2.9). Catalysed by UDP-N-acetylmuramoylalanine--D-glutamate ligase: AURMO_00648.
  UDP-N-acetylmuramoyl-L-alanyl-gamma-D-glutamyl-L-lysine <=> UDPMurNAc(oyl-L-Ala-D-gamma-Glu-L-Lys-D-Ala-D-Ala). ATP + UDP-N-acetylmuramoyl-L-alanyl-gamma-D-glutamyl-L-lysine + D-Alanyl-D-alanine <=> ADP + Orthophosphate + UDPMurNAc(oyl-L-Ala-D-gamma-Glu-L-Lys-D-Ala-D-Ala) (R04573, EC 6.3.2.10). Catalysed by UDP-N-acetylmuramoyl-tripeptide--D-alanyl-D-alanine ligase: AURMO_00646.
  UDPMurNAc(oyl-L-Ala-D-gamma-Glu-L-Lys-D-Ala-D-Ala) <=> MurAc(oyl-L-Ala-D-gamma-Glu-L-Lys-D-Ala-D-Ala)-diphospho-undecaprenol. UDPMurNAc(oyl-L-Ala-D-gamma-Glu-L-Lys-D-Ala-D-Ala) + di-trans,poly-cis-Undecaprenyl phosphate <=> UMP + MurAc(oyl-L-Ala-D-gamma-Glu-L-Lys-D-Ala-D-Ala)-diphospho-undecaprenol (R05629, EC 2.7.8.13). Catalysed by phospho-N-acetylmuramoyl-pentapeptide-transferase: AURMO_00647.
  MurAc(oyl-L-Ala-D-gamma-Glu-L-Lys-D-Ala-D-Ala)-diphospho-undecaprenol <=> Undecaprenyl-diphospho-N-acetylmuramoyl-(N-acetylglucosamine)-L-alanyl-gamma-D-glutamyl-L-lysyl-D-alanyl-D-alanine. MurAc(oyl-L-Ala-D-gamma-Glu-L-Lys-D-Ala-D-Ala)-diphospho-undecaprenol + UDP-N-acetyl-alpha-D-glucosamine <=> Undecaprenyl-diphospho-N-acetylmuramoyl-(N-acetylglucosamine)-L-alanyl-gamma-D-glutamyl-L-lysyl-D-alanyl-D-alanine + UDP (R05662, EC 2.4.1.227). Catalysed by UDP-N-acetylglucosamine--N-acetylmuramyl-(pentapeptide) pyrophosphoryl-undecaprenol N-acetylglucosamine transferase: AURMO_00650.
  Undecaprenyl-diphospho-N-acetylmuramoyl-(N-acetylglucosamine)-L-alanyl-gamma-D-glutamyl-L-lysyl-D-alanyl-D-alanine <=> Undecaprenyl-diphospho-N-acetylmuramoyl-(N-acetylglucosamine)-L-alanyl-D-isoglutaminyl-L-lysyl-D-alanyl-D-alanine. ATP + Undecaprenyl-diphospho-N-acetylmuramoyl-(N-acetylglucosamine)-L-alanyl-gamma-D-glutamyl-L-lysyl-D-alanyl-D-alanine + Ammonia <=> ADP + Orthophosphate + Undecaprenyl-diphospho-N-acetylmuramoyl-(N-acetylglucosamine)-L-alanyl-D-isoglutaminyl-L-lysyl-D-alanyl-D-alanine (R05030, EC 6.3.5.13). Catalysed by lipid II isoglutaminyl synthase (glutamine-hydrolysing): AURMO_00062; lipid II isoglutaminyl synthase (glutamine-hydrolysing): AURMO_00061.
  Undecaprenyl-diphospho-N-acetylmuramoyl-(N-acetylglucosamine)-L-alanyl-gamma-D-glutamyl-L-lysyl-D-alanyl-D-alanine <=> Undecaprenyl-diphospho-N-acetylmuramoyl-(N-acetylglucosamine)-L-alanyl-gamma-D-glutamyl-L-lysyl-(L-alanyl)-D-alanyl-D-alanine. L-Alanyl-tRNA + Undecaprenyl-diphospho-N-acetylmuramoyl-(N-acetylglucosamine)-L-alanyl-gamma-D-glutamyl-L-lysyl-D-alanyl-D-alanine <=> tRNA(Ala) + Undecaprenyl-diphospho-N-acetylmuramoyl-(N-acetylglucosamine)-L-alanyl-gamma-D-glutamyl-L-lysyl-(L-alanyl)-D-alanyl-D-alanine (R08779, EC 2.3.2.10). Catalysed by serine/alanine adding enzyme: AURMO_00310.
  XTP <=> Xanthosine 5'-phosphate. XTP + H2O <=> Xanthosine 5'-phosphate + Diphosphate (R02720, EC 3.6.1.66). Catalysed by XTP/dITP diphosphohydrolase: AURMO_01168.
  Pantetheine <=> Pantetheine 4'-phosphate. ATP + Pantetheine <=> ADP + Pantetheine 4'-phosphate (R02971, EC 2.7.1.33). Catalysed by type I pantothenate kinase: AURMO_00223.
  UDP-N-acetylmuramoyl-L-alanine <=> UDP-N-acetylmuramate. ATP + UDP-N-acetylmuramate + L-Alanine <=> ADP + Orthophosphate + UDP-N-acetylmuramoyl-L-alanine (R03193, EC 6.3.2.8). Catalysed by UDP-N-acetylmuramate--alanine ligase: AURMO_00651.
  O-Acetyl-L-homoserine <=> L-Cystathionine. O-Acetyl-L-homoserine + L-Cysteine <=> L-Cystathionine + Acetate (R03217, EC 2.5.1.48). Catalysed by cystathionine gamma-synthase: AURMO_00683.
  4-Trimethylammoniobutanal <=> 4-Trimethylammoniobutanoate. 4-Trimethylammoniobutanal + NAD+ + H2O <=> 4-Trimethylammoniobutanoate + NADH + H+ (R03283, EC 1.2.1.3). Catalysed by aldehyde dehydrogenase (NAD+): AURMO_01136, AURMO_01298, AURMO_01525.
  Carbamate <=> Carbamoyl phosphate. ATP + Carbamate <=> ADP + Carbamoyl phosphate (R01395, EC 6.3.5.5). Catalysed by carbamoyl-phosphate synthase large subunit: AURMO_00810; carbamoyl-phosphate synthase small subunit: AURMO_00809.
  D-Allose 6-phosphate <=> D-Allulose 6-phosphate (R09030, EC 5.3.1.6). Catalysed by ribose 5-phosphate isomerase B: AURMO_00050, AURMO_00921, AURMO_01057.
  Glutaminyl-tRNA <=> L-Glutamyl-tRNA(Gln). Glutaminyl-tRNA + L-Glutamate + Orthophosphate + ADP <=> L-Glutamyl-tRNA(Gln) + L-Glutamine + ATP + H2O (R03905, EC 6.3.5.7). Catalysed by aspartyl-tRNA(Asn)/glutamyl-tRNA(Gln) amidotransferase subunit A: AURMO_01087; aspartyl-tRNA(Asn)/glutamyl-tRNA(Gln) amidotransferase subunit B: AURMO_01086; aspartyl-tRNA(Asn)/glutamyl-tRNA(Gln) amidotransferase subunit C: AURMO_01088.
  2-Hydroxy-2-hydropyrone-4,6-dicarboxylate <=> 2-Pyrone-4,6-dicarboxylate. 2-Hydroxy-2-hydropyrone-4,6-dicarboxylate + NAD+ <=> 2-Pyrone-4,6-dicarboxylate + NADH + H+ (R04278, EC 1.1.1.312). Catalysed by 2-hydroxy-4-carboxymuconate semialdehyde hemiacetal dehydrogenase: AURMO_01267.
  2-Pyrone-4,6-dicarboxylate <=> (1E)-4-Oxobut-1-ene-1,2,4-tricarboxylate. 2-Pyrone-4,6-dicarboxylate + H2O <=> (1E)-4-Oxobut-1-ene-1,2,4-tricarboxylate (R04277, EC 3.1.1.57). Catalysed by 2-pyrone-4,6-dicarboxylate lactonase: AURMO_01270.
  (1E)-4-Oxobut-1-ene-1,2,4-tricarboxylate <=> (1E,3E)-4-Hydroxybuta-1,3-diene-1,2,4-tricarboxylate (R07839, EC 5.3.2.8). Catalysed by 4-oxalomesaconate tautomerase: AURMO_01272.
  2-Hydroxy-2-hydropyrone-4,6-dicarboxylate <=> 2-Pyrone-4,6-dicarboxylate. 2-Hydroxy-2-hydropyrone-4,6-dicarboxylate + NADP+ <=> 2-Pyrone-4,6-dicarboxylate + NADPH + H+ (R04279, EC 1.1.1.312). Catalysed by 2-hydroxy-4-carboxymuconate semialdehyde hemiacetal dehydrogenase: AURMO_01267.
  4-Carboxy-4-hydroxy-2-oxoadipate <=> (1E)-4-Oxobut-1-ene-1,2,4-tricarboxylate. 4-Carboxy-4-hydroxy-2-oxoadipate <=> (1E)-4-Oxobut-1-ene-1,2,4-tricarboxylate + H2O (R04478, EC 4.2.1.83). Catalysed by 4-oxalmesaconate hydratase: AURMO_01271.
  Phenylpropanoate <=> cis-3-(Carboxy-ethyl)-3,5-cyclo-hexadiene-1,2-diol. Phenylpropanoate + Oxygen + NADH + H+ <=> cis-3-(Carboxy-ethyl)-3,5-cyclo-hexadiene-1,2-diol + NAD+ (R06782, EC 1.14.12.19). Catalysed by 3-phenylpropionate/trans-cinnamate dioxygenase ferredoxin reductase component: AURMO_01300, AURMO_01376; 3-phenylpropionate/trans-cinnamate dioxygenase ferredoxin component: AURMO_00680.
  5-Hydroxyindoleacetaldehyde <=> 5-Hydroxyindoleacetate. 5-Hydroxyindoleacetaldehyde + NAD+ + H2O <=> 5-Hydroxyindoleacetate + H+ + NADH (R04903, EC 1.2.1.3). Catalysed by aldehyde dehydrogenase (NAD+): AURMO_01136, AURMO_01298, AURMO_01525.
  5-Hydroxykynurenamine <=> 5-Hydroxykynurenine. 5-Hydroxykynurenamine + CO2 <=> 5-Hydroxykynurenine (R04909, EC 4.1.1.28). Catalysed by aromatic-L-amino-acid/L-tryptophan decarboxylase: AURMO_01560.
  L-Selenocysteine <=> L-Selenocystathionine. O-Phosphorylhomoserine + L-Selenocysteine <=> L-Selenocystathionine + Orthophosphate (R04944, EC 2.5.1.48). Catalysed by cystathionine gamma-synthase: AURMO_00683.
  L-Selenocystathionine <=> Selenohomocysteine. L-Selenocystathionine + H2O <=> Selenohomocysteine + Ammonia + Pyruvate (R04941, EC 4.4.1.13). Catalysed by cysteine-S-conjugate beta-lyase: AURMO_01385.
  Selenohomocysteine <=> L-Selenomethionine. Selenohomocysteine + 5-Methyltetrahydropteroyltri-L-glutamate <=> L-Selenomethionine + Tetrahydropteroyltri-L-glutamate (R09365, EC 2.1.1.13). Catalysed by 5-methyltetrahydrofolate--homocysteine methyltransferase: AURMO_00100.
  L-Selenomethionine <=> Selenomethionyl-tRNA(Met). ATP + L-Selenomethionine + tRNA(Met) <=> AMP + Diphosphate + Selenomethionyl-tRNA(Met) (R04773, EC 6.1.1.10). Catalysed by methionyl-tRNA synthetase: AURMO_01363.
  L-Selenocysteine <=> L-Selenocystathionine. O-Succinyl-L-homoserine + L-Selenocysteine <=> L-Selenocystathionine + Succinate (R04946, EC 2.5.1.48). Catalysed by cystathionine gamma-synthase: AURMO_00683.
  trans-3-Chloroacrylic acid <=> trans-3-Chloroallyl aldehyde. trans-3-Chloroallyl aldehyde + H2O <=> trans-3-Chloroacrylic acid + 2 H+ (R05237, EC 1.2.1.3). Catalysed by aldehyde dehydrogenase (NAD+): AURMO_01136, AURMO_01298, AURMO_01525.
  cis-3-Chloroacrylic acid <=> cis-3-Chloroallyl aldehyde. cis-3-Chloroallyl aldehyde + H2O <=> cis-3-Chloroacrylic acid + 2 H+ (R05238, EC 1.2.1.3). Catalysed by aldehyde dehydrogenase (NAD+): AURMO_01136, AURMO_01298, AURMO_01525.
  Chloroacetic acid <=> Chloroacetaldehyde. Chloroacetaldehyde + NAD+ + H2O <=> Chloroacetic acid + NADH + H+ (R05286, EC 1.2.1.3). Catalysed by aldehyde dehydrogenase (NAD+): AURMO_01136, AURMO_01298, AURMO_01525.
  cis-2-Chloro-4-carboxymethylenebut-2-en-1,4-olide <=> 2-Chloromaleylacetate. cis-2-Chloro-4-carboxymethylenebut-2-en-1,4-olide + H2O <=> 2-Chloromaleylacetate (R05511, EC 3.1.1.45). Catalysed by carboxymethylenebutenolidase: AURMO_00099.
  L-Allothreonine <=> Glycine. L-Allothreonine <=> Glycine + Acetaldehyde (R06171, EC 4.1.2.48). Catalysed by threonine aldolase: AURMO_01691.
  4-Fluoromuconolactone <=> 2-Maleylacetate. 4-Fluoromuconolactone + H2O <=> 2-Maleylacetate + Hydrofluoric acid (R08121, EC 3.1.1.45). Catalysed by carboxymethylenebutenolidase: AURMO_00099.
  (S)-2-Aminobutanoate <=> 2-Oxobutanoate. (S)-2-Aminobutanoate + 2-Oxoglutarate <=> 2-Oxobutanoate + L-Glutamate (R10991, EC 2.6.1.42). Catalysed by branched-chain amino acid aminotransferase: AURMO_00570.
  Isomaltose <=> D-Glucose. Isomaltose + H2O <=> alpha-D-Glucose + D-Glucose (R01718, EC 3.2.1.10). Catalysed by oligo-1,6-glucosidase: AURMO_01619.
  Acyl-[acyl-carrier protein] + Malonyl-[acyl-carrier protein] <=> 3-Oxoacyl-[acyl-carrier protein] + CO2 + Acyl-carrier protein (R02768, EC 2.3.1.179). Catalysed by 3-oxoacyl-[acyl-carrier-protein] synthase II: AURMO_00720.

Other genes on the map:
  AURMO_00472: ATP synthase subunit a [K02108]
  AURMO_00474: ATP synthase subunit b [K02109]
  AURMO_00473: ATP synthase subunit c [K02110]
  AURMO_00476: ATP synthase subunit alpha [K02111; EC 7.1.2.2, 7.2.2.1]
  AURMO_00478: ATP synthase subunit beta [K02112; EC 7.1.2.2, 7.2.2.1]
  AURMO_00475: ATP synthase subunit delta [K02113]
  AURMO_00479: ATP synthase epsilon chain [K02114]
  AURMO_00477: ATP synthase gamma chain [K02115]
  AURMO_00860: Cytochrome c oxidase subunit 1 [K02274; EC 7.1.1.9]
  AURMO_00861: Cytochrome c oxidase subunit 2 precursor [K02275; EC 7.1.1.9]
  AURMO_00854: Cytochrome c oxidase subunit 3 [K02276; EC 7.1.1.9]
  AURMO_00644: Penicillin-binding protein PbpB [K03587; EC 3.4.16.4]
  AURMO_01281: Toluene-4-sulfonate monooxygenase system iron-sulfur subunit TsaM1 [K03862; EC 1.14.13.82]
  AURMO_01282: Phenoxybenzoate dioxygenase subunit beta [K03863]
  AURMO_01330: NADH dehydrogenase [K03885; EC 1.6.5.9]
  AURMO_00855: Menaquinol-cytochrome c reductase cytochrome c subunit [K03889; EC 7.1.1.8]
  AURMO_00856: Arsenite oxidase subunit AioB precursor [K03890; EC 7.1.1.8]
  AURMO_00857: Cytochrome b6 [K03891; EC 7.1.1.8]
  AURMO_01766: Penicillin-binding protein A [K05364]
  AURMO_00083: D-alanyl-D-alanine carboxypeptidase [K07260; EC 3.4.17.14]
  AURMO_00859: Cytochrome c oxidase polypeptide 4 [K27109; EC 7.1.1.9]

Name of this pathway: Metabolic pathways - Aurantimicrobium photophilum
KEGG pathway aum01100

Modules complete in this genome:
  Valine/isoleucine biosynthesis, pyruvate => valine / 2-oxobutanoate => isoleucine (M00019)
  Serine biosynthesis, glycerate-3P => serine (M00020)
  Cysteine biosynthesis, serine => cysteine (M00021)
  Riboflavin biosynthesis, plants and bacteria, GTP => riboflavin/FMN/FAD (M00125)
  C10-C20 isoprenoid biosynthesis, bacteria (M00364)
  C10-C20 isoprenoid biosynthesis, archaea (M00365)
  Histidine biosynthesis, PRPP => histidine (M00026)
  De novo purine biosynthesis, PRPP + glutamine => IMP (M00048)
  Adenine ribonucleotide biosynthesis, IMP => ADP,ATP (M00049)
  Guanine ribonucleotide biosynthesis, IMP => GDP,GTP (M00050)
  Pyrimidine ribonucleotide biosynthesis, UMP => UDP/UTP,CDP/CTP (M00052)
  Deoxyribonucleotide biosynthesis, ADP/GDP/CDP/UDP => dATP/dGTP/dCTP/dUTP (M00053)
  beta-Oxidation, acyl-CoA synthesis (M00086)
  Histidine degradation, histidine => N-formiminoglutamate => glutamate (M00045)
  Succinate dehydrogenase, prokaryotes (M00149)
  Citrate cycle, first carbon oxidation, oxaloacetate => 2-oxoglutarate (M00010)
  Citrate cycle, second carbon oxidation, 2-oxoglutarate => oxaloacetate (M00011)
  Glycolysis, core module involving three-carbon compounds (M00002)
  Gluconeogenesis, oxaloacetate => fructose-6P (M00003)
  Pentose phosphate pathway (Pentose phosphate cycle) (M00004)
  PRPP biosynthesis, ribose-5P => PRPP (M00005)
  Pentose phosphate pathway, oxidative phase, glucose-6P => ribulose-5P (M00006)
  Glycolysis (Embden-Meyerhof pathway), glucose => pyruvate (M00001)
  NAD biosynthesis, aspartate => quinolinate => NAD (M00115)
  Pentose phosphate pathway, non-oxidative phase, fructose-6P => ribose-5P (M00007)
  Citrate cycle (TCA cycle, Krebs cycle) (M00009)
  Proline biosynthesis, glutamate => proline (M00015)
  Methionine biosynthesis, aspartate => homoserine => methionine (M00017)
  Threonine biosynthesis, aspartate => homoserine => threonine (M00018)
  Coenzyme A biosynthesis, pantothenate => CoA (M00120)
  C5 isoprenoid biosynthesis, non-mevalonate pathway (M00096)
  Cytochrome bc1 complex respiratory unit (M00151)
  Cytochrome c oxidase, prokaryotes (M00155)
  UDP-Glc biosynthesis, Glc => UDP-Glc (M00549)
  Glycine cleavage system (M00621)
  Isoleucine biosynthesis, threonine => 2-oxobutanoate => isoleucine (M00570)
  F-type ATPase, prokaryotes and chloroplasts (M00157)
  Leucine biosynthesis, 2-oxoisovalerate => 2-oxoisocaproate (M00432)
  Pyruvate oxidation, pyruvate => acetyl-CoA (M00307)
  Arginine biosynthesis, ornithine => arginine (M00844)
  dTDP-L-Rha biosynthesis, Glc-1P => dTDP-L-Rha (M00793)
  Lipoic acid biosynthesis, plants and bacteria, octanoyl-ACP => dihydrolipoyl-E2/H (M00881)
  Pyrimidine deoxyribonucleotide biosynthesis, UDP => dTTP (M00938)
  Proline degradation, proline => glutamate (M00970)
  UDP-GlcNAc biosynthesis, prokaryotes, Fru-6P => UDP-GlcNAc (M00909)
  Pyridoxal phosphate biosynthesis, R5P + glyceraldehyde-3P + glutamine => pyridoxal-P (M00916)
  UDP-MurNAc biosynthesis, Fru-6P => UDP-MurNAc (M00995)
  Methylcitrate cycle (M00982)
  GDP-Man biosynthesis, Fru-6P => GDP-Man (M01000)

Related pathways:
  Glycolysis / Gluconeogenesis; Citrate cycle (TCA cycle); Pentose phosphate pathway; Pentose and glucuronate interconversions; Fructose and mannose metabolism; Galactose metabolism; Ascorbate and aldarate metabolism; Fatty acid biosynthesis; Fatty acid degradation; Mycolic acid biosynthesis; Ubiquinone and other terpenoid-quinone biosynthesis; Oxidative phosphorylation; Arginine biosynthesis; Purine metabolism; Pyrimidine metabolism; Alanine, aspartate and glutamate metabolism; Glycine, serine and threonine metabolism; Monobactam biosynthesis; Cysteine and methionine metabolism; Valine, leucine and isoleucine degradation; Valine, leucine and isoleucine biosynthesis; Lysine biosynthesis; Lysine degradation; Arginine and proline metabolism; Carbapenem biosynthesis; Histidine metabolism; Tyrosine metabolism; Phenylalanine metabolism; Chlorocyclohexane and chlorobenzene degradation; Benzoate degradation; Fluorobenzoate degradation; Tryptophan metabolism; Phenylalanine, tyrosine and tryptophan biosynthesis; Novobiocin biosynthesis; beta-Alanine metabolism; Taurine and hypotaurine metabolism; Selenocompound metabolism; D-Amino acid metabolism; Glutathione metabolism; Starch and sucrose metabolism; Other types of O-glycan biosynthesis; Mannose type O-glycan biosynthesis; Amino sugar and nucleotide sugar metabolism; Streptomycin biosynthesis; Polyketide sugar unit biosynthesis; Acarbose and validamycin biosynthesis; O-Antigen nucleotide sugar biosynthesis; O-Antigen repeat unit biosynthesis; Exopolysaccharide biosynthesis; Peptidoglycan biosynthesis; Teichoic acid biosynthesis; Glycerolipid metabolism; Inositol phosphate metabolism; Glycerophospholipid metabolism; Arabinogalactan biosynthesis - Mycobacterium; alpha-Linolenic acid metabolism; Pyruvate metabolism; Xylene degradation; Toluene degradation; Chloroalkane and chloroalkene degradation; Aminobenzoate degradation; Glyoxylate and dicarboxylate metabolism; Propanoate metabolism; Styrene degradation; Butanoate metabolism; C5-Branched dibasic acid metabolism; One carbon pool by folate; Methane metabolism; Carbon fixation by Calvin cycle; Other carbon fixation pathways; Thiamine metabolism; Riboflavin metabolism; Vitamin B6 metabolism; Nicotinate and nicotinamide metabolism; Pantothenate and CoA biosynthesis; Biotin metabolism; Lipoic acid metabolism; Folate biosynthesis; Porphyrin metabolism; Terpenoid backbone biosynthesis; Carotenoid biosynthesis; Pinene, camphor and geraniol degradation; Nitrogen metabolism; Sulfur metabolism; Biosynthesis of unsaturated fatty acids
